One subsystem of pcSecKmarx_NG (edkerk/pcSecYeastSpecies), a genome-scale metabolic model of an organism or community that the file does not name: 21501 reactions and 269 genes (part 35 of 104).
The model file names no subsystems; reactions are grouped by the subsystem or pathway that their identifiers have in BiGG, VMH, KEGG or MetaCyc, so a group may be only a fragment of its pathway.

reaction | equation | compartment | EC | gene rule | PMID
HOMO_MDS1_OG_M1_ERNG_FLI_NG_Cwh41p_complex ER Glycan trimming I | 2 H2O[endoplasmic reticulum] + HOMO_MDS1_OG_M1_G3M9 [endoplasmic reticulum] -> 2 D-glucose[endoplasmic reticulum] + HOMO_MDS1_OG_M1_G2M9 [endoplasmic reticulum] | several | - | - | -
HOMO_MDS1_OG_M1_ERNG_FLII_NG_Rot2p_complex ER Glycan trimming II | 2 H2O[endoplasmic reticulum] + HOMO_MDS1_OG_M1_G2M9 [endoplasmic reticulum] -> 2 D-glucose[endoplasmic reticulum] + HOMO_MDS1_OG_M1_G1M9 [endoplasmic reticulum] | several | - | - | -
HOMO_MDS1_OG_M1_ERNG_FLIII_NG_Rot2p_complex ER Glycan trimming III | 2 H2O[endoplasmic reticulum] + HOMO_MDS1_OG_M1_G1M9 [endoplasmic reticulum] -> 2 D-glucose[endoplasmic reticulum] + HOMO_MDS1_OG_M1_M9 [endoplasmic reticulum] | several | - | - | -
HOMO_MDS1_OG_M1_ERNG_FLIV_NG_Mns1p_complex ER demanosylation I | 2 H2O[endoplasmic reticulum] + HOMO_MDS1_OG_M1_M9 [endoplasmic reticulum] -> 2 D-mannose [endoplasmic reticulum] + HOMO_MDS1_OG_M1_M8 [endoplasmic reticulum] | several | - | - | -
HOMO_MDS1_OG_M1_M8_s_COPII_normal_ERGL1A_sec_Sec12p_Sar1p_Sec23p_Sec24p_Erv29p_Bet1p_Bos1p_complex Pre budding complex forming for soluble proteins | H2O[endoplasmic reticulum] + GTP [endoplasmic reticulum] + HOMO_MDS1_OG_M1_M8 [endoplasmic reticulum] -> H+[endoplasmic reticulum] + GDP [endoplasmic reticulum] + phosphate [endoplasmic reticulum] + HOMO_MDS1_OG_M1_M8_COP_coated [endoplasmic reticulum] | several | - | - | -
HOMO_MDS1_OG_M1_M8_COPII_common_ERGLA_Sec12p_Sar1p_Sec23p_Sec24p_Erv29p COPII formation | HOMO_MDS1_OG_M1_M8_COP_coated [endoplasmic reticulum] -> HOMO MDS1 OG M1 M8 COP coated [cytoplasm] | several | - | - | -
HOMO_MDS1_OG_M1_M8_COPII_common_ERGLA_Ypt1p_Uso1p_bug1p_Bet3p_Bet5p_Trs20p_Trs23p_Trs31p_Trs33p COPII fusion | H2O [cytoplasm] + GTP [cytoplasm] + HOMO MDS1 OG M1 M8 COP coated [cytoplasm] -> H+ [cytoplasm] + phosphate [cytoplasm] + GDP [cytoplasm] + HOMO MDS1 OG M1 M8[Golgi] [Golgi] | several | - | - | -
HOMO MDS1 OG M1 M9 ERAD misfold sec Kar2p complex | 13 H2O[endoplasmic reticulum] + 13 ATP [endoplasmic reticulum] + HOMO_MDS1_OG_M1_M9 [endoplasmic reticulum] -> 13 H+[endoplasmic reticulum] + 13 phosphate [endoplasmic reticulum] + 13 ADP [endoplasmic reticulum] + HOMO_MDS1_OG_M1_M9_misf [endoplasmic reticulum] | several | - | - | -
HOMO_MDS1_OG_M1_M9_ER demanosylation_s_ERAD3A_sec_Mns1p_complex | 2 H2O[endoplasmic reticulum] + HOMO_MDS1_OG_M1_M9_misf_G1 [endoplasmic reticulum] -> 2 D-mannose [endoplasmic reticulum] + HOMO_MDS1_OG_M1_M9_misf_G2 [endoplasmic reticulum] | several | - | - | -
HOMO_MDS1_OG_M1_M9_ERNG_FL_NG_Htm1p_Pdi1P complex ER demanosylation | 2 H2O[endoplasmic reticulum] + HOMO_MDS1_OG_M1_M9_misf_G2 [endoplasmic reticulum] -> 2 D-mannose [endoplasmic reticulum] + HOMO_MDS1_OG_M1_M9_misf_G3 [endoplasmic reticulum] | several | - | - | -
KLMA_80337_GPI_the luminal part of the protein is attached to a GPI anchor via a phosphoethanolaminethe luminal part of the protein is attached to a GPI anchor via a phosphoethanolamine_GPIR_complex | 6-O-2-O-((2-aminoethyl)phosphoryl)-alpha-D-mannosyl-(1-2)-{alpha-D-mannosyl-2-O-((2-aminoethyl)phosphoryl)-(1-2)-alpha-D-mannosyl-(1-6)-2-O-((2-aminoethyl)phosphoryl)-alpha-D-mannosyl-(1-4)-alpha-D-glucosaminyl}-O-acyl-1-phosphatidyl-1D-myo-inositol [endoplasmic reticulum] + KLMA_80337 [endoplasmic reticulum] -> H2O[endoplasmic reticulum] + KLMA_80337_GPI_G1 [endoplasmic reticulum] | several | - | - | -
KLMA_80337_GPI_removes the acyl chain from the inositol_Bst1p | KLMA_80337_GPI_G1 [endoplasmic reticulum] -> palmitate [endoplasmic reticulum membrane] + KLMA_80337_GPI_G2 [endoplasmic reticulum] | several | - | - | -
HOMO MDS1 OG M1 M9 cycle accumulation sec acc kar2p complex | 130 H2O[endoplasmic reticulum] + 130 ATP [endoplasmic reticulum] + HOMO_MDS1_OG_M1_M9_misf2 [endoplasmic reticulum] -> 130 H+[endoplasmic reticulum] + 130 phosphate [endoplasmic reticulum] + 130 ADP [endoplasmic reticulum] + HOMO_MDS1_OG_M1_M9_misfolding_acc [endoplasmic reticulum] | several | - | - | -
HOMO_MGAT1_DSB_PDI_BIP_NEFS_complex Formation of folding complex with Kar2ATP and disulfide bond formation | 11.125 H2O[endoplasmic reticulum] + 11.125 ATP [endoplasmic reticulum] + HOMO_MGAT1 [endoplasmic reticulum] -> 11.125 H+[endoplasmic reticulum] + 11.125 phosphate [endoplasmic reticulum] + 11.125 ADP [endoplasmic reticulum] + HOMO_MGAT1_Kar2ATPcplx [endoplasmic reticulum] | several | - | - | -
HOMO MGAT1 DSB ERAD misfold sec Kar2p complex | 11 H2O[endoplasmic reticulum] + 11 ATP [endoplasmic reticulum] + HOMO_MGAT1_DSB [endoplasmic reticulum] -> 11 H+[endoplasmic reticulum] + 11 phosphate [endoplasmic reticulum] + 11 ADP [endoplasmic reticulum] + HOMO_MGAT1_DSB_misf [endoplasmic reticulum] | several | - | - | -
HOMO_MGAT1_DSB_COPII_TransM_ERGL1B_sec_Sec12p_Sar1p_Sec23p_Sec24p_Bet1p_Bos1p_complex Pre budding complex forming for soluble proteins | H2O[endoplasmic reticulum] + GTP [endoplasmic reticulum] + HOMO_MGAT1_DSB [endoplasmic reticulum] -> H+[endoplasmic reticulum] + GDP [endoplasmic reticulum] + phosphate [endoplasmic reticulum] + HOMO_MGAT1_DSB_COP_coated [endoplasmic reticulum] | several | - | - | -
HOMO_MGAT1_DSB_COPII_common_ERGLA_Sec12p_Sar1p_Sec23p_Sec24p_Erv29p COPII formation | HOMO_MGAT1_DSB_COP_coated [endoplasmic reticulum] -> HOMO MGAT1 DSB COP coated [cytoplasm] | several | - | - | -
HOMO_MGAT1_DSB_COPII_common_ERGLA_Ypt1p_Uso1p_bug1p_Bet3p_Bet5p_Trs20p_Trs23p_Trs31p_Trs33p COPII fusion | H2O [cytoplasm] + GTP [cytoplasm] + HOMO MGAT1 DSB COP coated [cytoplasm] -> H+ [cytoplasm] + phosphate [cytoplasm] + GDP [cytoplasm] + HOMO MGAT1 DSB[Golgi] [Golgi] | several | - | - | -
HOMO_ManII_OG_M1_ERNG_FLI_NG_Cwh41p_complex ER Glycan trimming I | H2O[endoplasmic reticulum] + HOMO_ManII_OG_M1_G3M9 [endoplasmic reticulum] -> D-glucose[endoplasmic reticulum] + HOMO_ManII_OG_M1_G2M9 [endoplasmic reticulum] | several | - | - | -
HOMO_ManII_OG_M1_ERNG_FLII_NG_Rot2p_complex ER Glycan trimming II | H2O[endoplasmic reticulum] + HOMO_ManII_OG_M1_G2M9 [endoplasmic reticulum] -> D-glucose[endoplasmic reticulum] + HOMO_ManII_OG_M1_G1M9 [endoplasmic reticulum] | several | - | - | -
HOMO_ManII_OG_M1_ERNG_FLIII_NG_Rot2p_complex ER Glycan trimming III | H2O[endoplasmic reticulum] + HOMO_ManII_OG_M1_G1M9 [endoplasmic reticulum] -> D-glucose[endoplasmic reticulum] + HOMO_ManII_OG_M1_M9 [endoplasmic reticulum] | several | - | - | -
HOMO_ManII_OG_M1_ERNG_FLIV_NG_Mns1p_complex ER demanosylation I | H2O[endoplasmic reticulum] + HOMO_ManII_OG_M1_M9 [endoplasmic reticulum] -> D-mannose [endoplasmic reticulum] + HOMO_ManII_OG_M1_M8 [endoplasmic reticulum] | several | - | - | -
HOMO_ManII_OG_M1_M8_COPII_TransM_ERGL1B_sec_Sec12p_Sar1p_Sec23p_Sec24p_Bet1p_Bos1p_complex Pre budding complex forming for soluble proteins | H2O[endoplasmic reticulum] + GTP [endoplasmic reticulum] + HOMO_ManII_OG_M1_M8 [endoplasmic reticulum] -> H+[endoplasmic reticulum] + GDP [endoplasmic reticulum] + phosphate [endoplasmic reticulum] + HOMO_ManII_OG_M1_M8_COP_coated [endoplasmic reticulum] | several | - | - | -
HOMO_ManII_OG_M1_M8_COPII_common_ERGLA_Sec12p_Sar1p_Sec23p_Sec24p_Erv29p COPII formation | HOMO_ManII_OG_M1_M8_COP_coated [endoplasmic reticulum] -> HOMO ManII OG M1 M8 COP coated [cytoplasm] | several | - | - | -
HOMO_ManII_OG_M1_M8_COPII_common_ERGLA_Ypt1p_Uso1p_bug1p_Bet3p_Bet5p_Trs20p_Trs23p_Trs31p_Trs33p COPII fusion | H2O [cytoplasm] + GTP [cytoplasm] + HOMO ManII OG M1 M8 COP coated [cytoplasm] -> H+ [cytoplasm] + phosphate [cytoplasm] + GDP [cytoplasm] + HOMO ManII OG M1 M8[Golgi] [Golgi] | several | - | - | -
HOMO ManII OG M1 M9 ERAD misfold sec Kar2p complex | 28 H2O[endoplasmic reticulum] + 28 ATP [endoplasmic reticulum] + HOMO_ManII_OG_M1_M9 [endoplasmic reticulum] -> 28 H+[endoplasmic reticulum] + 28 phosphate [endoplasmic reticulum] + 28 ADP [endoplasmic reticulum] + HOMO_ManII_OG_M1_M9_misf [endoplasmic reticulum] | several | - | - | -
HOMO_ManII_OG_M1_M9_ER demanosylation_s_ERAD3A_sec_Mns1p_complex | H2O[endoplasmic reticulum] + HOMO_ManII_OG_M1_M9_misf_G1 [endoplasmic reticulum] -> D-mannose [endoplasmic reticulum] + HOMO_ManII_OG_M1_M9_misf_G2 [endoplasmic reticulum] | several | - | - | -
HOMO_ManII_OG_M1_M9_ERNG_FL_NG_Htm1p_Pdi1P complex ER demanosylation | H2O[endoplasmic reticulum] + HOMO_ManII_OG_M1_M9_misf_G2 [endoplasmic reticulum] -> D-mannose [endoplasmic reticulum] + HOMO_ManII_OG_M1_M9_misf_G3 [endoplasmic reticulum] | several | - | - | -
HOMO ManII OG M1 M9 cycle accumulation sec acc kar2p complex | 280 H2O[endoplasmic reticulum] + 280 ATP [endoplasmic reticulum] + HOMO_ManII_OG_M1_M9_misf2 [endoplasmic reticulum] -> 280 H+[endoplasmic reticulum] + 280 phosphate [endoplasmic reticulum] + 280 ADP [endoplasmic reticulum] + HOMO_ManII_OG_M1_M9_misfolding_acc [endoplasmic reticulum] | several | - | - | -
HOMO_Mgat2_DSB_PDI_BIP_NEFS_complex Formation of folding complex with Kar2ATP and disulfide bond formation | 11.05 H2O[endoplasmic reticulum] + 11.05 ATP [endoplasmic reticulum] + HOMO_Mgat2 [endoplasmic reticulum] -> 11.05 H+[endoplasmic reticulum] + 11.05 phosphate [endoplasmic reticulum] + 11.05 ADP [endoplasmic reticulum] + HOMO_Mgat2_Kar2ATPcplx [endoplasmic reticulum] | several | - | - | -
HOMO_Mgat2_DSB_ERNG_FLI_NG_Cwh41p_complex ER Glycan trimming I | 2 H2O[endoplasmic reticulum] + HOMO_Mgat2_DSB_G3M9 [endoplasmic reticulum] -> 2 D-glucose[endoplasmic reticulum] + HOMO_Mgat2_DSB_G2M9 [endoplasmic reticulum] | several | - | - | -
HOMO_Mgat2_DSB_ERNG_FLII_NG_Rot2p_complex ER Glycan trimming II | 2 H2O[endoplasmic reticulum] + HOMO_Mgat2_DSB_G2M9 [endoplasmic reticulum] -> 2 D-glucose[endoplasmic reticulum] + HOMO_Mgat2_DSB_G1M9 [endoplasmic reticulum] | several | - | - | -
HOMO_Mgat2_DSB_ERNG_FLIII_NG_Rot2p_complex ER Glycan trimming III | 2 H2O[endoplasmic reticulum] + HOMO_Mgat2_DSB_G1M9 [endoplasmic reticulum] -> 2 D-glucose[endoplasmic reticulum] + HOMO_Mgat2_DSB_M9 [endoplasmic reticulum] | several | - | - | -
HOMO_Mgat2_DSB_ERNG_FLIV_NG_Mns1p_complex ER demanosylation I | 2 H2O[endoplasmic reticulum] + HOMO_Mgat2_DSB_M9 [endoplasmic reticulum] -> 2 D-mannose [endoplasmic reticulum] + HOMO_Mgat2_DSB_M8 [endoplasmic reticulum] | several | - | - | -
HOMO_Mgat2_DSB_M8_COPII_TransM_ERGL1B_sec_Sec12p_Sar1p_Sec23p_Sec24p_Bet1p_Bos1p_complex Pre budding complex forming for soluble proteins | H2O[endoplasmic reticulum] + GTP [endoplasmic reticulum] + HOMO_Mgat2_DSB_M8 [endoplasmic reticulum] -> H+[endoplasmic reticulum] + GDP [endoplasmic reticulum] + phosphate [endoplasmic reticulum] + HOMO_Mgat2_DSB_M8_COP_coated [endoplasmic reticulum] | several | - | - | -
HOMO_Mgat2_DSB_M8_COPII_common_ERGLA_Sec12p_Sar1p_Sec23p_Sec24p_Erv29p COPII formation | HOMO_Mgat2_DSB_M8_COP_coated [endoplasmic reticulum] -> HOMO Mgat2 DSB M8 COP coated [cytoplasm] | several | - | - | -
HOMO_Mgat2_DSB_M8_COPII_common_ERGLA_Ypt1p_Uso1p_bug1p_Bet3p_Bet5p_Trs20p_Trs23p_Trs31p_Trs33p COPII fusion | H2O [cytoplasm] + GTP [cytoplasm] + HOMO Mgat2 DSB M8 COP coated [cytoplasm] -> H+ [cytoplasm] + phosphate [cytoplasm] + GDP [cytoplasm] + HOMO Mgat2 DSB M8[Golgi] [Golgi] | several | - | - | -
HOMO Mgat2 DSB M9 ERAD misfold sec Kar2p complex | 11 H2O[endoplasmic reticulum] + 11 ATP [endoplasmic reticulum] + HOMO_Mgat2_DSB_M9 [endoplasmic reticulum] -> 11 H+[endoplasmic reticulum] + 11 phosphate [endoplasmic reticulum] + 11 ADP [endoplasmic reticulum] + HOMO_Mgat2_DSB_M9_misf [endoplasmic reticulum] | several | - | - | -
HOMO_ST3GAL3_DSB_PDI_BIP_NEFS_complex Formation of folding complex with Kar2ATP and disulfide bond formation | 9.375 H2O[endoplasmic reticulum] + 9.375 ATP [endoplasmic reticulum] + HOMO_ST3GAL3 [endoplasmic reticulum] -> 9.375 H+[endoplasmic reticulum] + 9.375 phosphate [endoplasmic reticulum] + 9.375 ADP [endoplasmic reticulum] + HOMO_ST3GAL3_Kar2ATPcplx [endoplasmic reticulum] | several | - | - | -
HOMO_ST3GAL3_DSB_ERNG_FLI_NG_Cwh41p_complex ER Glycan trimming I | 2 H2O[endoplasmic reticulum] + HOMO_ST3GAL3_DSB_G3M9 [endoplasmic reticulum] -> 2 D-glucose[endoplasmic reticulum] + HOMO_ST3GAL3_DSB_G2M9 [endoplasmic reticulum] | several | - | - | -
HOMO_ST3GAL3_DSB_ERNG_FLII_NG_Rot2p_complex ER Glycan trimming II | 2 H2O[endoplasmic reticulum] + HOMO_ST3GAL3_DSB_G2M9 [endoplasmic reticulum] -> 2 D-glucose[endoplasmic reticulum] + HOMO_ST3GAL3_DSB_G1M9 [endoplasmic reticulum] | several | - | - | -
HOMO_ST3GAL3_DSB_ERNG_FLIII_NG_Rot2p_complex ER Glycan trimming III | 2 H2O[endoplasmic reticulum] + HOMO_ST3GAL3_DSB_G1M9 [endoplasmic reticulum] -> 2 D-glucose[endoplasmic reticulum] + HOMO_ST3GAL3_DSB_M9 [endoplasmic reticulum] | several | - | - | -
HOMO_ST3GAL3_DSB_ERNG_FLIV_NG_Mns1p_complex ER demanosylation I | 2 H2O[endoplasmic reticulum] + HOMO_ST3GAL3_DSB_M9 [endoplasmic reticulum] -> 2 D-mannose [endoplasmic reticulum] + HOMO_ST3GAL3_DSB_M8 [endoplasmic reticulum] | several | - | - | -
HOMO_ST3GAL3_DSB_M8_COPII_TransM_ERGL1B_sec_Sec12p_Sar1p_Sec23p_Sec24p_Bet1p_Bos1p_complex Pre budding complex forming for soluble proteins | H2O[endoplasmic reticulum] + GTP [endoplasmic reticulum] + HOMO_ST3GAL3_DSB_M8 [endoplasmic reticulum] -> H+[endoplasmic reticulum] + GDP [endoplasmic reticulum] + phosphate [endoplasmic reticulum] + HOMO_ST3GAL3_DSB_M8_COP_coated [endoplasmic reticulum] | several | - | - | -
HOMO_ST3GAL3_DSB_M8_COPII_common_ERGLA_Sec12p_Sar1p_Sec23p_Sec24p_Erv29p COPII formation | HOMO_ST3GAL3_DSB_M8_COP_coated [endoplasmic reticulum] -> HOMO ST3GAL3 DSB M8 COP coated [cytoplasm] | several | - | - | -
HOMO_ST3GAL3_DSB_M8_COPII_common_ERGLA_Ypt1p_Uso1p_bug1p_Bet3p_Bet5p_Trs20p_Trs23p_Trs31p_Trs33p COPII fusion | H2O [cytoplasm] + GTP [cytoplasm] + HOMO ST3GAL3 DSB M8 COP coated [cytoplasm] -> H+ [cytoplasm] + phosphate [cytoplasm] + GDP [cytoplasm] + HOMO ST3GAL3 DSB M8[Golgi] [Golgi] | several | - | - | -
HOMO ST3GAL3 DSB M9 ERAD misfold sec Kar2p complex | 9 H2O[endoplasmic reticulum] + 9 ATP [endoplasmic reticulum] + HOMO_ST3GAL3_DSB_M9 [endoplasmic reticulum] -> 9 H+[endoplasmic reticulum] + 9 phosphate [endoplasmic reticulum] + 9 ADP [endoplasmic reticulum] + HOMO_ST3GAL3_DSB_M9_misf [endoplasmic reticulum] | several | - | - | -
KLMA_10049_DSB_PDI_BIP_NEFS_complex Formation of folding complex with Kar2ATP and disulfide bond formation | 13 H2O[endoplasmic reticulum] + 13 ATP [endoplasmic reticulum] + KLMA_10049 [endoplasmic reticulum] -> 13 H+[endoplasmic reticulum] + 13 phosphate [endoplasmic reticulum] + 13 ADP [endoplasmic reticulum] + KLMA_10049_Kar2ATPcplx [endoplasmic reticulum] | several | - | - | -
KLMA_10049_DSB_ERNG_FLI_NG_Cwh41p_complex ER Glycan trimming I | H2O[endoplasmic reticulum] + KLMA_10049_DSB_G3M9 [endoplasmic reticulum] -> D-glucose[endoplasmic reticulum] + KLMA_10049_DSB_G2M9 [endoplasmic reticulum] | several | - | - | -
KLMA_10049_DSB_ERNG_FLII_NG_Rot2p_complex ER Glycan trimming II | H2O[endoplasmic reticulum] + KLMA_10049_DSB_G2M9 [endoplasmic reticulum] -> D-glucose[endoplasmic reticulum] + KLMA_10049_DSB_G1M9 [endoplasmic reticulum] | several | - | - | -
KLMA_10049_DSB_ERNG_FLIII_NG_Rot2p_complex ER Glycan trimming III | H2O[endoplasmic reticulum] + KLMA_10049_DSB_G1M9 [endoplasmic reticulum] -> D-glucose[endoplasmic reticulum] + KLMA_10049_DSB_M9 [endoplasmic reticulum] | several | - | - | -
KLMA_10049_DSB_ERNG_FLIV_NG_Mns1p_complex ER demanosylation I | H2O[endoplasmic reticulum] + KLMA_10049_DSB_M9 [endoplasmic reticulum] -> D-mannose [endoplasmic reticulum] + KLMA_10049_DSB_M8 [endoplasmic reticulum] | several | - | - | -
KLMA_10049_DSB_M8_s_COPII_normal_ERGL1A_sec_Sec12p_Sar1p_Sec23p_Sec24p_Erv29p_Bet1p_Bos1p_complex Pre budding complex forming for soluble proteins | H2O[endoplasmic reticulum] + GTP [endoplasmic reticulum] + KLMA_10049_DSB_M8 [endoplasmic reticulum] -> H+[endoplasmic reticulum] + GDP [endoplasmic reticulum] + phosphate [endoplasmic reticulum] + KLMA_10049_DSB_M8_COP_coated [endoplasmic reticulum] | several | - | - | -
KLMA_10049_DSB_M8_COPII_common_ERGLA_Sec12p_Sar1p_Sec23p_Sec24p_Erv29p COPII formation | KLMA_10049_DSB_M8_COP_coated [endoplasmic reticulum] -> KLMA 10049 DSB M8 COP coated [cytoplasm] | several | - | - | -
KLMA_10049_DSB_M8_COPII_common_ERGLA_Ypt1p_Uso1p_bug1p_Bet3p_Bet5p_Trs20p_Trs23p_Trs31p_Trs33p COPII fusion | H2O [cytoplasm] + GTP [cytoplasm] + KLMA 10049 DSB M8 COP coated [cytoplasm] -> H+ [cytoplasm] + phosphate [cytoplasm] + GDP [cytoplasm] + KLMA 10049 DSB M8[Golgi] [Golgi] | several | - | - | -
KLMA 10049 DSB M9 ERAD misfold sec Kar2p complex | 13 H2O[endoplasmic reticulum] + 13 ATP [endoplasmic reticulum] + KLMA_10049_DSB_M9 [endoplasmic reticulum] -> 13 H+[endoplasmic reticulum] + 13 phosphate [endoplasmic reticulum] + 13 ADP [endoplasmic reticulum] + KLMA_10049_DSB_M9_misf [endoplasmic reticulum] | several | - | - | -
KLMA 10094 ERAD misfold sec Kar2p complex | 9 H2O[endoplasmic reticulum] + 9 ATP [endoplasmic reticulum] + KLMA_10094 [endoplasmic reticulum] -> 9 H+[endoplasmic reticulum] + 9 phosphate [endoplasmic reticulum] + 9 ADP [endoplasmic reticulum] + KLMA_10094_misf [endoplasmic reticulum] | several | - | - | -
KLMA 10094 cycle accumulation sec acc kar2p complex | 90 H2O[endoplasmic reticulum] + 90 ATP [endoplasmic reticulum] + KLMA_10094_misf2 [endoplasmic reticulum] -> 90 H+[endoplasmic reticulum] + 90 phosphate [endoplasmic reticulum] + 90 ADP [endoplasmic reticulum] + KLMA_10094_misfolding_acc [endoplasmic reticulum] | several | - | - | -
KLMA_10094_COPII_TransM_ERGL1B_sec_Sec12p_Sar1p_Sec23p_Sec24p_Bet1p_Bos1p_complex Pre budding complex forming for soluble proteins | H2O[endoplasmic reticulum] + GTP [endoplasmic reticulum] + KLMA_10094 [endoplasmic reticulum] -> H+[endoplasmic reticulum] + GDP [endoplasmic reticulum] + phosphate [endoplasmic reticulum] + KLMA_10094_COP_coated [endoplasmic reticulum] | several | - | - | -
KLMA_10094_COPII_common_ERGLA_Sec12p_Sar1p_Sec23p_Sec24p_Erv29p COPII formation | KLMA_10094_COP_coated [endoplasmic reticulum] -> KLMA 10094 COP coated [cytoplasm] | several | - | - | -
KLMA_10094_COPII_common_ERGLA_Ypt1p_Uso1p_bug1p_Bet3p_Bet5p_Trs20p_Trs23p_Trs31p_Trs33p COPII fusion | H2O [cytoplasm] + GTP [cytoplasm] + KLMA 10094 COP coated [cytoplasm] -> H+ [cytoplasm] + phosphate [cytoplasm] + GDP [cytoplasm] + KLMA_10094[Golgi] [Golgi] | several | - | - | -
KLMA 10441 ERAD misfold sec Kar2p complex | 5 H2O[endoplasmic reticulum] + 5 ATP [endoplasmic reticulum] + KLMA_10441 [endoplasmic reticulum] -> 5 H+[endoplasmic reticulum] + 5 phosphate [endoplasmic reticulum] + 5 ADP [endoplasmic reticulum] + KLMA_10441_misf [endoplasmic reticulum] | several | - | - | -
KLMA 10441 cycle accumulation sec acc kar2p complex | 50 H2O[endoplasmic reticulum] + 50 ATP [endoplasmic reticulum] + KLMA_10441_misf2 [endoplasmic reticulum] -> 50 H+[endoplasmic reticulum] + 50 phosphate [endoplasmic reticulum] + 50 ADP [endoplasmic reticulum] + KLMA_10441_misfolding_acc [endoplasmic reticulum] | several | - | - | -
KLMA_10441_COPII_TransM_ERGL1B_sec_Sec12p_Sar1p_Sec23p_Sec24p_Bet1p_Bos1p_complex Pre budding complex forming for soluble proteins | H2O[endoplasmic reticulum] + GTP [endoplasmic reticulum] + KLMA_10441 [endoplasmic reticulum] -> H+[endoplasmic reticulum] + GDP [endoplasmic reticulum] + phosphate [endoplasmic reticulum] + KLMA_10441_COP_coated [endoplasmic reticulum] | several | - | - | -
KLMA_10441_COPII_common_ERGLA_Sec12p_Sar1p_Sec23p_Sec24p_Erv29p COPII formation | KLMA_10441_COP_coated [endoplasmic reticulum] -> KLMA 10441 COP coated [cytoplasm] | several | - | - | -
KLMA_10441_COPII_common_ERGLA_Ypt1p_Uso1p_bug1p_Bet3p_Bet5p_Trs20p_Trs23p_Trs31p_Trs33p COPII fusion | H2O [cytoplasm] + GTP [cytoplasm] + KLMA 10441 COP coated [cytoplasm] -> H+ [cytoplasm] + phosphate [cytoplasm] + GDP [cytoplasm] + KLMA_10441[Golgi] [Golgi] | several | - | - | -
KLMA 10448 ERAD misfold sec Kar2p complex | 5 H2O[endoplasmic reticulum] + 5 ATP [endoplasmic reticulum] + KLMA_10448 [endoplasmic reticulum] -> 5 H+[endoplasmic reticulum] + 5 phosphate [endoplasmic reticulum] + 5 ADP [endoplasmic reticulum] + KLMA_10448_misf [endoplasmic reticulum] | several | - | - | -
KLMA 10448 cycle accumulation sec acc kar2p complex | 50 H2O[endoplasmic reticulum] + 50 ATP [endoplasmic reticulum] + KLMA_10448_misf2 [endoplasmic reticulum] -> 50 H+[endoplasmic reticulum] + 50 phosphate [endoplasmic reticulum] + 50 ADP [endoplasmic reticulum] + KLMA_10448_misfolding_acc [endoplasmic reticulum] | several | - | - | -
KLMA_10448_COPII_TransM_ERGL1B_sec_Sec12p_Sar1p_Sec23p_Sec24p_Bet1p_Bos1p_complex Pre budding complex forming for soluble proteins | H2O[endoplasmic reticulum] + GTP [endoplasmic reticulum] + KLMA_10448 [endoplasmic reticulum] -> H+[endoplasmic reticulum] + GDP [endoplasmic reticulum] + phosphate [endoplasmic reticulum] + KLMA_10448_COP_coated [endoplasmic reticulum] | several | - | - | -
KLMA_10448_COPII_common_ERGLA_Sec12p_Sar1p_Sec23p_Sec24p_Erv29p COPII formation | KLMA_10448_COP_coated [endoplasmic reticulum] -> KLMA 10448 COP coated [cytoplasm] | several | - | - | -
KLMA_10448_COPII_common_ERGLA_Ypt1p_Uso1p_bug1p_Bet3p_Bet5p_Trs20p_Trs23p_Trs31p_Trs33p COPII fusion | H2O [cytoplasm] + GTP [cytoplasm] + KLMA 10448 COP coated [cytoplasm] -> H+ [cytoplasm] + phosphate [cytoplasm] + GDP [cytoplasm] + KLMA_10448[Golgi] [Golgi] | several | - | - | -
KLMA_10478_ERNG_FLI_NG_Cwh41p_complex ER Glycan trimming I | 2 H2O[endoplasmic reticulum] + KLMA_10478_G3M9 [endoplasmic reticulum] -> 2 D-glucose[endoplasmic reticulum] + KLMA_10478_G2M9 [endoplasmic reticulum] | several | - | - | -
KLMA_10478_ERNG_FLII_NG_Rot2p_complex ER Glycan trimming II | 2 H2O[endoplasmic reticulum] + KLMA_10478_G2M9 [endoplasmic reticulum] -> 2 D-glucose[endoplasmic reticulum] + KLMA_10478_G1M9 [endoplasmic reticulum] | several | - | - | -
KLMA_10478_ERNG_FLIII_NG_Rot2p_complex ER Glycan trimming III | 2 H2O[endoplasmic reticulum] + KLMA_10478_G1M9 [endoplasmic reticulum] -> 2 D-glucose[endoplasmic reticulum] + KLMA_10478_M9 [endoplasmic reticulum] | several | - | - | -
KLMA_10478_ERNG_FLIV_NG_Mns1p_complex ER demanosylation I | 2 H2O[endoplasmic reticulum] + KLMA_10478_M9 [endoplasmic reticulum] -> 2 D-mannose [endoplasmic reticulum] + KLMA_10478_M8 [endoplasmic reticulum] | several | - | - | -
KLMA_10478_M8_COPII_TransM_ERGL1B_sec_Sec12p_Sar1p_Sec23p_Sec24p_Bet1p_Bos1p_complex Pre budding complex forming for soluble proteins | H2O[endoplasmic reticulum] + GTP [endoplasmic reticulum] + KLMA_10478_M8 [endoplasmic reticulum] -> H+[endoplasmic reticulum] + GDP [endoplasmic reticulum] + phosphate [endoplasmic reticulum] + KLMA_10478_M8_COP_coated [endoplasmic reticulum] | several | - | - | -
KLMA_10478_M8_COPII_common_ERGLA_Sec12p_Sar1p_Sec23p_Sec24p_Erv29p COPII formation | KLMA_10478_M8_COP_coated [endoplasmic reticulum] -> KLMA 10478 M8 COP coated [cytoplasm] | several | - | - | -
KLMA_10478_M8_COPII_common_ERGLA_Ypt1p_Uso1p_bug1p_Bet3p_Bet5p_Trs20p_Trs23p_Trs31p_Trs33p COPII fusion | H2O [cytoplasm] + GTP [cytoplasm] + KLMA 10478 M8 COP coated [cytoplasm] -> H+ [cytoplasm] + phosphate [cytoplasm] + GDP [cytoplasm] + KLMA 10478 M8[Golgi] [Golgi] | several | - | - | -
KLMA 10478 M9 ERAD misfold sec Kar2p complex | 16 H2O[endoplasmic reticulum] + 16 ATP [endoplasmic reticulum] + KLMA_10478_M9 [endoplasmic reticulum] -> 16 H+[endoplasmic reticulum] + 16 phosphate [endoplasmic reticulum] + 16 ADP [endoplasmic reticulum] + KLMA_10478_M9_misf [endoplasmic reticulum] | several | - | - | -
KLMA_10478_M9_ER demanosylation_s_ERAD3A_sec_Mns1p_complex | 2 H2O[endoplasmic reticulum] + KLMA_10478_M9_misf_G1 [endoplasmic reticulum] -> 2 D-mannose [endoplasmic reticulum] + KLMA_10478_M9_misf_G2 [endoplasmic reticulum] | several | - | - | -
KLMA_10478_M9_ERNG_FL_NG_Htm1p_Pdi1P complex ER demanosylation | 2 H2O[endoplasmic reticulum] + KLMA_10478_M9_misf_G2 [endoplasmic reticulum] -> 2 D-mannose [endoplasmic reticulum] + KLMA_10478_M9_misf_G3 [endoplasmic reticulum] | several | - | - | -
KLMA_50394_GPI_the luminal part of the protein is attached to a GPI anchor via a phosphoethanolaminethe luminal part of the protein is attached to a GPI anchor via a phosphoethanolamine_GPIR_complex | 6-O-2-O-((2-aminoethyl)phosphoryl)-alpha-D-mannosyl-(1-2)-{alpha-D-mannosyl-2-O-((2-aminoethyl)phosphoryl)-(1-2)-alpha-D-mannosyl-(1-6)-2-O-((2-aminoethyl)phosphoryl)-alpha-D-mannosyl-(1-4)-alpha-D-glucosaminyl}-O-acyl-1-phosphatidyl-1D-myo-inositol [endoplasmic reticulum] + KLMA_50394 [endoplasmic reticulum] -> H2O[endoplasmic reticulum] + KLMA_50394_GPI_G1 [endoplasmic reticulum] | several | - | - | -
KLMA_50394_GPI_removes the acyl chain from the inositol_Bst1p | KLMA_50394_GPI_G1 [endoplasmic reticulum] -> palmitate [endoplasmic reticulum membrane] + KLMA_50394_GPI_G2 [endoplasmic reticulum] | several | - | - | -
KLMA_50394_GPI_removal of the unsaturated acyl chain at the sn-2 position of diacylglycerol to form lyso-GPI_Per1p | H2O[endoplasmic reticulum] + KLMA_50394_GPI_G2 [endoplasmic reticulum] -> oleate [endoplasmic reticulum] + KLMA_50394_GPI_G3 [endoplasmic reticulum] | several | - | - | -
KLMA 10478 M9 cycle accumulation sec acc kar2p complex | 160 H2O[endoplasmic reticulum] + 160 ATP [endoplasmic reticulum] + KLMA_10478_M9_misf2 [endoplasmic reticulum] -> 160 H+[endoplasmic reticulum] + 160 phosphate [endoplasmic reticulum] + 160 ADP [endoplasmic reticulum] + KLMA_10478_M9_misfolding_acc [endoplasmic reticulum] | several | - | - | -
KLMA_10548_OG_M1_ERNG_FLI_NG_Cwh41p_complex ER Glycan trimming I | 3 H2O[endoplasmic reticulum] + KLMA_10548_OG_M1_G3M9 [endoplasmic reticulum] -> 3 D-glucose[endoplasmic reticulum] + KLMA_10548_OG_M1_G2M9 [endoplasmic reticulum] | several | - | - | -
KLMA_10548_OG_M1_ERNG_FLII_NG_Rot2p_complex ER Glycan trimming II | 3 H2O[endoplasmic reticulum] + KLMA_10548_OG_M1_G2M9 [endoplasmic reticulum] -> 3 D-glucose[endoplasmic reticulum] + KLMA_10548_OG_M1_G1M9 [endoplasmic reticulum] | several | - | - | -
KLMA_10548_OG_M1_ERNG_FLIII_NG_Rot2p_complex ER Glycan trimming III | 3 H2O[endoplasmic reticulum] + KLMA_10548_OG_M1_G1M9 [endoplasmic reticulum] -> 3 D-glucose[endoplasmic reticulum] + KLMA_10548_OG_M1_M9 [endoplasmic reticulum] | several | - | - | -
KLMA_10548_OG_M1_ERNG_FLIV_NG_Mns1p_complex ER demanosylation I | 3 H2O[endoplasmic reticulum] + KLMA_10548_OG_M1_M9 [endoplasmic reticulum] -> 3 D-mannose [endoplasmic reticulum] + KLMA_10548_OG_M1_M8 [endoplasmic reticulum] | several | - | - | -
KLMA_10548_OG_M1_M8_COPII_TransM_ERGL1B_sec_Sec12p_Sar1p_Sec23p_Sec24p_Bet1p_Bos1p_complex Pre budding complex forming for soluble proteins | H2O[endoplasmic reticulum] + GTP [endoplasmic reticulum] + KLMA_10548_OG_M1_M8 [endoplasmic reticulum] -> H+[endoplasmic reticulum] + GDP [endoplasmic reticulum] + phosphate [endoplasmic reticulum] + KLMA_10548_OG_M1_M8_COP_coated [endoplasmic reticulum] | several | - | - | -
KLMA_10548_OG_M1_M8_COPII_common_ERGLA_Sec12p_Sar1p_Sec23p_Sec24p_Erv29p COPII formation | KLMA_10548_OG_M1_M8_COP_coated [endoplasmic reticulum] -> KLMA 10548 OG M1 M8 COP coated [cytoplasm] | several | - | - | -
KLMA_10548_OG_M1_M8_COPII_common_ERGLA_Ypt1p_Uso1p_bug1p_Bet3p_Bet5p_Trs20p_Trs23p_Trs31p_Trs33p COPII fusion | H2O [cytoplasm] + GTP [cytoplasm] + KLMA 10548 OG M1 M8 COP coated [cytoplasm] -> H+ [cytoplasm] + phosphate [cytoplasm] + GDP [cytoplasm] + KLMA 10548 OG M1 M8[Golgi] [Golgi] | several | - | - | -
KLMA 10548 OG M1 M9 ERAD misfold sec Kar2p complex | 24 H2O[endoplasmic reticulum] + 24 ATP [endoplasmic reticulum] + KLMA_10548_OG_M1_M9 [endoplasmic reticulum] -> 24 H+[endoplasmic reticulum] + 24 phosphate [endoplasmic reticulum] + 24 ADP [endoplasmic reticulum] + KLMA_10548_OG_M1_M9_misf [endoplasmic reticulum] | several | - | - | -
KLMA_10548_OG_M1_M9_ER demanosylation_s_ERAD3A_sec_Mns1p_complex | 3 H2O[endoplasmic reticulum] + KLMA_10548_OG_M1_M9_misf_G1 [endoplasmic reticulum] -> 3 D-mannose [endoplasmic reticulum] + KLMA_10548_OG_M1_M9_misf_G2 [endoplasmic reticulum] | several | - | - | -
KLMA_10548_OG_M1_M9_ERNG_FL_NG_Htm1p_Pdi1P complex ER demanosylation | 3 H2O[endoplasmic reticulum] + KLMA_10548_OG_M1_M9_misf_G2 [endoplasmic reticulum] -> 3 D-mannose [endoplasmic reticulum] + KLMA_10548_OG_M1_M9_misf_G3 [endoplasmic reticulum] | several | - | - | -
KLMA 10548 OG M1 M9 cycle accumulation sec acc kar2p complex | 240 H2O[endoplasmic reticulum] + 240 ATP [endoplasmic reticulum] + KLMA_10548_OG_M1_M9_misf2 [endoplasmic reticulum] -> 240 H+[endoplasmic reticulum] + 240 phosphate [endoplasmic reticulum] + 240 ADP [endoplasmic reticulum] + KLMA_10548_OG_M1_M9_misfolding_acc [endoplasmic reticulum] | several | - | - | -
KLMA 10618 ERAD misfold sec Kar2p complex | 4 H2O[endoplasmic reticulum] + 4 ATP [endoplasmic reticulum] + KLMA_10618 [endoplasmic reticulum] -> 4 H+[endoplasmic reticulum] + 4 phosphate [endoplasmic reticulum] + 4 ADP [endoplasmic reticulum] + KLMA_10618_misf [endoplasmic reticulum] | several | - | - | -
KLMA 10618 cycle accumulation sec acc kar2p complex | 40 H2O[endoplasmic reticulum] + 40 ATP [endoplasmic reticulum] + KLMA_10618_misf2 [endoplasmic reticulum] -> 40 H+[endoplasmic reticulum] + 40 phosphate [endoplasmic reticulum] + 40 ADP [endoplasmic reticulum] + KLMA_10618_misfolding_acc [endoplasmic reticulum] | several | - | - | -
KLMA_10618_COPII_TransM_ERGL1B_sec_Sec12p_Sar1p_Sec23p_Sec24p_Bet1p_Bos1p_complex Pre budding complex forming for soluble proteins | H2O[endoplasmic reticulum] + GTP [endoplasmic reticulum] + KLMA_10618 [endoplasmic reticulum] -> H+[endoplasmic reticulum] + GDP [endoplasmic reticulum] + phosphate [endoplasmic reticulum] + KLMA_10618_COP_coated [endoplasmic reticulum] | several | - | - | -
KLMA_10618_COPII_common_ERGLA_Sec12p_Sar1p_Sec23p_Sec24p_Erv29p COPII formation | KLMA_10618_COP_coated [endoplasmic reticulum] -> KLMA 10618 COP coated [cytoplasm] | several | - | - | -
KLMA_10618_COPII_common_ERGLA_Ypt1p_Uso1p_bug1p_Bet3p_Bet5p_Trs20p_Trs23p_Trs31p_Trs33p COPII fusion | H2O [cytoplasm] + GTP [cytoplasm] + KLMA 10618 COP coated [cytoplasm] -> H+ [cytoplasm] + phosphate [cytoplasm] + GDP [cytoplasm] + KLMA_10618[Golgi] [Golgi] | several | - | - | -
KLMA 10751 ERAD misfold sec Kar2p complex | 5 H2O[endoplasmic reticulum] + 5 ATP [endoplasmic reticulum] + KLMA_10751 [endoplasmic reticulum] -> 5 H+[endoplasmic reticulum] + 5 phosphate [endoplasmic reticulum] + 5 ADP [endoplasmic reticulum] + KLMA_10751_misf [endoplasmic reticulum] | several | - | - | -
KLMA 10751 cycle accumulation sec acc kar2p complex | 50 H2O[endoplasmic reticulum] + 50 ATP [endoplasmic reticulum] + KLMA_10751_misf2 [endoplasmic reticulum] -> 50 H+[endoplasmic reticulum] + 50 phosphate [endoplasmic reticulum] + 50 ADP [endoplasmic reticulum] + KLMA_10751_misfolding_acc [endoplasmic reticulum] | several | - | - | -
KLMA_10751_COPII_TransM_ERGL1B_sec_Sec12p_Sar1p_Sec23p_Sec24p_Bet1p_Bos1p_complex Pre budding complex forming for soluble proteins | H2O[endoplasmic reticulum] + GTP [endoplasmic reticulum] + KLMA_10751 [endoplasmic reticulum] -> H+[endoplasmic reticulum] + GDP [endoplasmic reticulum] + phosphate [endoplasmic reticulum] + KLMA_10751_COP_coated [endoplasmic reticulum] | several | - | - | -
KLMA_10751_COPII_common_ERGLA_Sec12p_Sar1p_Sec23p_Sec24p_Erv29p COPII formation | KLMA_10751_COP_coated [endoplasmic reticulum] -> KLMA 10751 COP coated [cytoplasm] | several | - | - | -
KLMA_10751_COPII_common_ERGLA_Ypt1p_Uso1p_bug1p_Bet3p_Bet5p_Trs20p_Trs23p_Trs31p_Trs33p COPII fusion | H2O [cytoplasm] + GTP [cytoplasm] + KLMA 10751 COP coated [cytoplasm] -> H+ [cytoplasm] + phosphate [cytoplasm] + GDP [cytoplasm] + KLMA_10751[Golgi] [Golgi] | several | - | - | -
KLMA 10779 ERAD misfold sec Kar2p complex | 59 H2O[endoplasmic reticulum] + 59 ATP [endoplasmic reticulum] + KLMA_10779 [endoplasmic reticulum] -> 59 H+[endoplasmic reticulum] + 59 phosphate [endoplasmic reticulum] + 59 ADP [endoplasmic reticulum] + KLMA_10779_misf [endoplasmic reticulum] | several | - | - | -
KLMA 10779 cycle accumulation sec acc kar2p complex | 590 H2O[endoplasmic reticulum] + 590 ATP [endoplasmic reticulum] + KLMA_10779_misf2 [endoplasmic reticulum] -> 590 H+[endoplasmic reticulum] + 590 phosphate [endoplasmic reticulum] + 590 ADP [endoplasmic reticulum] + KLMA_10779_misfolding_acc [endoplasmic reticulum] | several | - | - | -
KLMA_10779_s_COPII_normal_ERGL1A_sec_Sec12p_Sar1p_Sec23p_Sec24p_Erv29p_Bet1p_Bos1p_complex Pre budding complex forming for soluble proteins | H2O[endoplasmic reticulum] + GTP [endoplasmic reticulum] + KLMA_10779 [endoplasmic reticulum] -> H+[endoplasmic reticulum] + GDP [endoplasmic reticulum] + phosphate [endoplasmic reticulum] + KLMA_10779_COP_coated [endoplasmic reticulum] | several | - | - | -
KLMA_10779_COPII_common_ERGLA_Sec12p_Sar1p_Sec23p_Sec24p_Erv29p COPII formation | KLMA_10779_COP_coated [endoplasmic reticulum] -> KLMA 10779 COP coated [cytoplasm] | several | - | - | -
KLMA_10779_COPII_common_ERGLA_Ypt1p_Uso1p_bug1p_Bet3p_Bet5p_Trs20p_Trs23p_Trs31p_Trs33p COPII fusion | H2O [cytoplasm] + GTP [cytoplasm] + KLMA 10779 COP coated [cytoplasm] -> H+ [cytoplasm] + phosphate [cytoplasm] + GDP [cytoplasm] + KLMA_10779[Golgi] [Golgi] | several | - | - | -
KLMA 10793 ERAD misfold sec Kar2p complex | 6 H2O[endoplasmic reticulum] + 6 ATP [endoplasmic reticulum] + KLMA_10793 [endoplasmic reticulum] -> 6 H+[endoplasmic reticulum] + 6 phosphate [endoplasmic reticulum] + 6 ADP [endoplasmic reticulum] + KLMA_10793_misf [endoplasmic reticulum] | several | - | - | -
KLMA 10793 cycle accumulation sec acc kar2p complex | 60 H2O[endoplasmic reticulum] + 60 ATP [endoplasmic reticulum] + KLMA_10793_misf2 [endoplasmic reticulum] -> 60 H+[endoplasmic reticulum] + 60 phosphate [endoplasmic reticulum] + 60 ADP [endoplasmic reticulum] + KLMA_10793_misfolding_acc [endoplasmic reticulum] | several | - | - | -
KLMA_10793_COPII_TransM_ERGL1B_sec_Sec12p_Sar1p_Sec23p_Sec24p_Bet1p_Bos1p_complex Pre budding complex forming for soluble proteins | H2O[endoplasmic reticulum] + GTP [endoplasmic reticulum] + KLMA_10793 [endoplasmic reticulum] -> H+[endoplasmic reticulum] + GDP [endoplasmic reticulum] + phosphate [endoplasmic reticulum] + KLMA_10793_COP_coated [endoplasmic reticulum] | several | - | - | -
KLMA_10793_COPII_common_ERGLA_Sec12p_Sar1p_Sec23p_Sec24p_Erv29p COPII formation | KLMA_10793_COP_coated [endoplasmic reticulum] -> KLMA 10793 COP coated [cytoplasm] | several | - | - | -
KLMA_10793_COPII_common_ERGLA_Ypt1p_Uso1p_bug1p_Bet3p_Bet5p_Trs20p_Trs23p_Trs31p_Trs33p COPII fusion | H2O [cytoplasm] + GTP [cytoplasm] + KLMA 10793 COP coated [cytoplasm] -> H+ [cytoplasm] + phosphate [cytoplasm] + GDP [cytoplasm] + KLMA_10793[Golgi] [Golgi] | several | - | - | -
KLMA_20068_OG_M1_ERNG_FLI_NG_Cwh41p_complex ER Glycan trimming I | 3 H2O[endoplasmic reticulum] + KLMA_20068_OG_M1_G3M9 [endoplasmic reticulum] -> 3 D-glucose[endoplasmic reticulum] + KLMA_20068_OG_M1_G2M9 [endoplasmic reticulum] | several | - | - | -
KLMA_20068_OG_M1_ERNG_FLII_NG_Rot2p_complex ER Glycan trimming II | 3 H2O[endoplasmic reticulum] + KLMA_20068_OG_M1_G2M9 [endoplasmic reticulum] -> 3 D-glucose[endoplasmic reticulum] + KLMA_20068_OG_M1_G1M9 [endoplasmic reticulum] | several | - | - | -
KLMA_20068_OG_M1_ERNG_FLIII_NG_Rot2p_complex ER Glycan trimming III | 3 H2O[endoplasmic reticulum] + KLMA_20068_OG_M1_G1M9 [endoplasmic reticulum] -> 3 D-glucose[endoplasmic reticulum] + KLMA_20068_OG_M1_M9 [endoplasmic reticulum] | several | - | - | -
KLMA_20068_OG_M1_ERNG_FLIV_NG_Mns1p_complex ER demanosylation I | 3 H2O[endoplasmic reticulum] + KLMA_20068_OG_M1_M9 [endoplasmic reticulum] -> 3 D-mannose [endoplasmic reticulum] + KLMA_20068_OG_M1_M8 [endoplasmic reticulum] | several | - | - | -
KLMA_20068_OG_M1_M8_COPII_TransM_ERGL1B_sec_Sec12p_Sar1p_Sec23p_Sec24p_Bet1p_Bos1p_complex Pre budding complex forming for soluble proteins | H2O[endoplasmic reticulum] + GTP [endoplasmic reticulum] + KLMA_20068_OG_M1_M8 [endoplasmic reticulum] -> H+[endoplasmic reticulum] + GDP [endoplasmic reticulum] + phosphate [endoplasmic reticulum] + KLMA_20068_OG_M1_M8_COP_coated [endoplasmic reticulum] | several | - | - | -
KLMA_20068_OG_M1_M8_COPII_common_ERGLA_Sec12p_Sar1p_Sec23p_Sec24p_Erv29p COPII formation | KLMA_20068_OG_M1_M8_COP_coated [endoplasmic reticulum] -> KLMA 20068 OG M1 M8 COP coated [cytoplasm] | several | - | - | -
KLMA_20068_OG_M1_M8_COPII_common_ERGLA_Ypt1p_Uso1p_bug1p_Bet3p_Bet5p_Trs20p_Trs23p_Trs31p_Trs33p COPII fusion | H2O [cytoplasm] + GTP [cytoplasm] + KLMA 20068 OG M1 M8 COP coated [cytoplasm] -> H+ [cytoplasm] + phosphate [cytoplasm] + GDP [cytoplasm] + KLMA 20068 OG M1 M8[Golgi] [Golgi] | several | - | - | -
KLMA 20068 OG M1 M9 ERAD misfold sec Kar2p complex | 5 H2O[endoplasmic reticulum] + 5 ATP [endoplasmic reticulum] + KLMA_20068_OG_M1_M9 [endoplasmic reticulum] -> 5 H+[endoplasmic reticulum] + 5 phosphate [endoplasmic reticulum] + 5 ADP [endoplasmic reticulum] + KLMA_20068_OG_M1_M9_misf [endoplasmic reticulum] | several | - | - | -
KLMA_20068_OG_M1_M9_ER demanosylation_s_ERAD3A_sec_Mns1p_complex | 3 H2O[endoplasmic reticulum] + KLMA_20068_OG_M1_M9_misf_G1 [endoplasmic reticulum] -> 3 D-mannose [endoplasmic reticulum] + KLMA_20068_OG_M1_M9_misf_G2 [endoplasmic reticulum] | several | - | - | -
KLMA_20068_OG_M1_M9_ERNG_FL_NG_Htm1p_Pdi1P complex ER demanosylation | 3 H2O[endoplasmic reticulum] + KLMA_20068_OG_M1_M9_misf_G2 [endoplasmic reticulum] -> 3 D-mannose [endoplasmic reticulum] + KLMA_20068_OG_M1_M9_misf_G3 [endoplasmic reticulum] | several | - | - | -
KLMA 20068 OG M1 M9 cycle accumulation sec acc kar2p complex | 50 H2O[endoplasmic reticulum] + 50 ATP [endoplasmic reticulum] + KLMA_20068_OG_M1_M9_misf2 [endoplasmic reticulum] -> 50 H+[endoplasmic reticulum] + 50 phosphate [endoplasmic reticulum] + 50 ADP [endoplasmic reticulum] + KLMA_20068_OG_M1_M9_misfolding_acc [endoplasmic reticulum] | several | - | - | -

Subsystem: Transport